Vitamin B12 metabolism in Staphylococcus aureus M0460
Subsystem of AGORA2 Staphylococcus aureus M0460, a genome-scale metabolic model of Staphylococcus aureus M0460, version 2.01. It holds 11 reactions and 3 genes.

1. Cobinamide adenyltransferase, EC 2.5.1.17
   ATP + Cobinamide + H+ <=> Adenosyl cobinamide + triphosphate(5-)  (cytosol)
   MetaNetX MNXR81868

2. Adenosyl cobinamide kinase, EC 2.7.1.156
   Adenosyl cobinamide + ATP => Adenosyl cobinamide phosphate + ADP + H+  (cytosol)
   MetaNetX MNXR81559

3. Adenosyl cobinamide phosphate guanyltransferase, EC 2.7.1.156
   Adenosyl cobinamide phosphate + GTP + H+ => Adenosine-GDP-cobinamide + Diphosphate  (cytosol)
   MetaNetX MNXR356

4. Adenosylcobalamin 5-phosphate synthase, EC 3.1.3.73
   Adenosine-GDP-cobinamide + N1-(alpha-D-ribosyl)-5,6-dimethylbenzimidazole => Adenosylcobalamin + GMP + H+  (cytosol)
   MetaNetX MNXR81563

5. cob(I)alamin adenosyltransferase, EC 2.5.1.17
   ATP + Cob(I)alamin + H+ <=> Adenosylcobalamin + triphosphate(5-)  (cytosol)
   MetaNetX MNXR81874

6. Oxygen Independent coproporphyrinogen-III oxidase, EC 1.3.99.22
   2 S-Adenosyl-L-methionine + Coproporphyrinogen III => 2 CO2 + 2 5-Deoxyadenosine + 2 L-methionine + Protoporphyrinogen IX  (cytosol)
   MetaNetX MNXR1273

7. alpha-ribazole 5-phosphate phosphatase, EC 3.1.3.-
   N1-(5-Phospho-alpha-D-ribosyl)-5,6-dimethylbenzimidazole + H2O => phosphate + N1-(alpha-D-ribosyl)-5,6-dimethylbenzimidazole  (cytosol)
   MetaNetX MNXR4671

8. S adenosyl L methionine uroporphyrinogen III C methyltransferase
   S-Adenosyl-L-methionine + Uroporphyrinogen III <=> S-Adenosyl-L-homocysteine + H+ + Precorrin 1  (cytosol)
   Genes: B965_RS13530
   MetaNetX MNXR5475

9. S adenosyl L methionine precorrin 1 C methyltransferase
   S-Adenosyl-L-methionine + Precorrin 1 <=> S-Adenosyl-L-homocysteine + dihydrosirohydrochlorin  (cytosol)
   Genes: B965_RS13530
   MetaNetX MNXR6043

10. sirohydrochlorin dehydrogenase (NAD), EC 1.3.1.76, 2.1.1.107
   dihydrosirohydrochlorin + NAD+ => H+ + NADH + sirohydrochlorin  (cytosol)
   Genes: 1224932.3.1876_2.peg or 1224932.3.2093_1.peg
   MetaNetX MNXR69898

11. sirohydrochlorin ferrochelatase, EC 2.1.1.107, 1.3.1.76, 4.99.1.4
   Fe2+ + sirohydrochlorin => 3 H+ + Siroheme  (cytosol)
   MetaNetX MNXR69900